PR_BR_Cellulose (itsamit/BovineGut): Pentose and glucuronate interconversions
Organism: an organism or community that the file does not name
24 reactions and 25 genes.
The model file names no subsystems; reactions are grouped by the subsystem or pathway that their identifiers have in BiGG, VMH, KEGG or MetaCyc, so a group may be only a fragment of its pathway.

1. ATP:D-ribulose 5-phosphotransferase, EC 2.7.1.16, 2.7.1.47
   D-Ribulose + ATP <-> D-Ribulose5-phosphate + ADP + H+  (c0br)
   Genes: fig|6666666.1104739.peg.639

2. D xylose aldose ketose isomerase, EC 5.3.1.5
   Xylose <-> D-Lyxulose  (c0br)
   Genes: fig|6666666.1104739.peg.1931

3. UTP:alpha-D-glucose-1-phosphate uridylyltransferase, EC 2.7.7.9
   UTP + Glucose-1-phosphate <-> PPi + UDP-glucose  (c0br)
   Genes: fig|6666666.1104739.peg.411

4. UDP glucose NAD plus 6 oxidoreductase, EC 1.1.1.22
   UDP-glucose + H2O + 2 NAD <-> UDPglucuronate + 2 NADH + 3 H+  (c0br)
   Genes: fig|6666666.1104739.peg.1449

5. L xylulose 1 phosphate glycolaldehyde lyase glycerone phosphate forming, EC 4.1.2.19
   L-Xylulose 1-phosphate <-> Glycerone-phosphate + Glycolaldehyde  (c0br)
   Genes: fig|6666666.1104739.peg.157

6. ATP:D-ribulose 5-phosphotransferase, EC 2.7.1.16, 2.7.1.47
   D-Ribulose + ATP <-> ADP + H+ + D-Ribulose5-phosphate  (c0pr)
   Genes: fig|6666666.670881.peg.425

7. L Arabinose aldose ketose isomerase, EC 5.3.1.4
   L-Arabinose <-> L-Ribulose  (c0pr)
   Genes: fig|6666666.670881.peg.426 or fig|6666666.670881.peg.3014

8. ATP:L-ribulose 5-phosphotransferase, EC 2.7.1.16
   ATP + L-Ribulose <-> ADP + H+ + L-ribulose-5-phosphate  (c0pr)
   Genes: fig|6666666.670881.peg.425

9. L-ribulose-5-phosphate 4-epimerase, EC 5.1.3.4
   L-ribulose-5-phosphate <-> D-Xylulose5-phosphate  (c0pr)
   Genes: fig|6666666.670881.peg.427

10. ATP:D-xylulose 5-phosphotransferase, EC 2.7.1.17
   D-Lyxulose + ATP <-> D-Xylulose5-phosphate + ADP + H+  (c0pr)
   Genes: fig|6666666.670881.peg.1451

11. L-ribulose-5-phosphate 3-epimerase, EC 5.-.-.-, 5.1.3.1, 5.1.3.22
   L-ribulose-5-phosphate <-> L-Xylulose 5-phosphate  (c0pr)
   Genes: fig|6666666.670881.peg.433 or fig|6666666.670881.peg.430

12. D xylose aldose ketose isomerase, EC 5.3.1.5
   Xylose <-> D-Lyxulose  (c0pr)
   Genes: fig|6666666.670881.peg.1882

13. UTP:alpha-D-glucose-1-phosphate uridylyltransferase, EC 2.7.7.9
   UTP + Glucose-1-phosphate <-> PPi + UDP-glucose  (c0pr)
   Genes: fig|6666666.670881.peg.226

14. UDP glucose NAD plus 6 oxidoreductase, EC 1.1.1.22
   UDP-glucose + H2O + 2 NAD <-> UDPglucuronate + 2 NADH + 3 H+  (c0pr)
   Genes: fig|6666666.670881.peg.1864 or fig|6666666.670881.peg.1382 or fig|6666666.670881.peg.443

15. D Galacturonate aldose ketose isomerase, EC 5.3.1.12
   D-Galacturonate <-> D-Tagaturonate  (c0pr)
   Genes: fig|6666666.670881.peg.1433

16. D-Altronate:NAD+ 3-oxidoreductase, EC 1.1.1.58
   D-Altronate + NAD <-> NADH + H+ + D-Tagaturonate  (c0pr)
   Genes: fig|6666666.670881.peg.1735

17. ATP L xylulose 1 phosphotransferase, EC 2.7.1.5
   L-Lyxulose + ATP <-> L-Xylulose 1-phosphate + ADP + H+  (c0pr)
   Genes: fig|6666666.670881.peg.1543

18. L-xylulose 1-phosphate glycolaldehyde-lyase (glycerone-phosphate-forming), EC 4.1.2.19
   L-Xylulose 1-phosphate <-> Glycerone-phosphate + Glycolaldehyde  (c0pr)
   Genes: fig|6666666.618173.peg.1540

19. D-Mannonate:NAD+ 5-oxidoreductase, EC 1.1.1.57
   D-Mannonate + NAD <-> D-Fructuronate + NADH + H+  (c0pr)
   Genes: fig|6666666.670881.peg.762

20. D glucuronate aldose ketose isomerase, EC 5.3.1.12
   Glucuronate <-> D-Fructuronate  (c0pr)
   Genes: fig|6666666.670881.peg.1433

21. D-mannonate hydro-lyase, EC 4.2.1.8
   D-Mannonate -> H2O + 2-keto-3-deoxygluconate  (c0pr)
   Genes: fig|6666666.670881.peg.763

22. 2-Dehydro-3-deoxy-D-gluconate:NAD+ 5-oxidoreductase, EC 1.1.1.125, 1.1.1.127
   2-keto-3-deoxygluconate + NAD <-> 2,5-Diketo-3-deoxy-D-gluconate + NADH + H+  (c0pr)
   Genes: fig|6666666.670881.peg.2410 or fig|6666666.670881.peg.2410

23. D-altronate hydro-lyase (2-dehydro-3-deoxy-D-gluconate-forming), EC 4.2.1.7
   D-Altronate -> H2O + 2-keto-3-deoxygluconate  (c0pr)
   Genes: fig|6666666.618173.peg.912

24. Pectin pectylhydrolase, EC 3.1.1.11
   Pectin + H2O -> Methanol + 2,5-Diketo-3-deoxy-D-gluconate  (c0pr)